BiGGr 562_48216: Cell Envelope Biosynthesis
Organism: Escherichia coli (genome 562.48216)
54 reactions and 40 genes.
The model file names no subsystems; reactions are grouped by the subsystem or pathway that their identifiers have in BiGG, VMH, KEGG or MetaCyc, so a group may be only a fragment of its pathway.

- alpha-D-glucosamine 1-phosphate(1-) ⇌ alpha-D-glucosamine 6-phosphate(1-) in the cytosol. phosphoglucosamine mutase (EC 5.4.2.10), encoded by DMHIMHME_00539.
- D-glutamate(1-) ⇌ L-glutamate(1-) in the cytosol. glutamate racemase (EC 5.1.1.3), encoded by DMHIMHME_04515. Rhea 12813.
- acetyl-CoA(4-) + alpha-D-glucosamine 1-phosphate(1-) → N-acetyl-alpha-D-glucosamine 1-phosphate(2-) + coenzyme A(4-) + hydron in the cytosol. glucosamine-1-phosphate N-acetyltransferase (EC 2.3.1.157, 2.3.1.4), encoded by DMHIMHME_04770. Rhea 13725.
- N-acetyl-alpha-D-glucosamine 1-phosphate(2-) + hydron + UTP(4-) → diphosphate(3-) + UDP-N-acetyl-alpha-D-glucosamine(2-) in the cytosol. UDP-N-acetylglucosamine diphosphorylase (EC 2.7.7.23), encoded by DMHIMHME_04770. Rhea 13509.
- UDP-N-acetyl-alpha-D-glucosamine(2-) ⇌ UDP-N-acetyl-alpha-D-mannosamine(2-) in the cytosol. UDP-N-acetylglucosamine 2-epimerase (EC 5.1.3.14), encoded by DMHIMHME_04720. Rhea 17213.
- H2O + 2 NAD(1-) + UDP-N-acetyl-alpha-D-mannosamine(2-) → 3 hydron + 2 NADH(2-) + UDP-N-acetyl-alpha-D-mannosaminouronate(3-) in the cytosol. UDP-N-acetyl-D-mannosamine oxidoreductase (EC 1.1.1.336), encoded by DMHIMHME_04719. Rhea 25780.
- GDP-4-dehydro-6-deoxy-alpha-D-mannose(2-) + hydron + NADPH(4-) → GDP-beta-L-fucose(2-) + NADP(3-) in the cytosol. GDP-4-oxo-L-fucose reductase (EC 1.1.1.271), encoded by DMHIMHME_01714. Rhea 18885.
- dTTP(4-) + D-glucopyranose 1-phosphate(2-) + hydron → dTDP-alpha-D-glucose(2-) + diphosphate(3-) in the cytosol. glucose-1-phosphate thymidylyltransferase (EC 2.7.7.24), encoded by DMHIMHME_01727 or DMHIMHME_04717.
- dTDP-alpha-D-glucose(2-) → dTDP-4-dehydro-6-deoxy-alpha-D-glucose(2-) + H2O in the cytosol. dTDPglucose 4,6-dehydratase (EC 4.2.1.46), encoded by DMHIMHME_04718 or DMHIMHME_01725. Rhea 17221.
- dTDP-4-dehydro-6-deoxy-alpha-D-glucose(2-) → dTDP-4-dehydro-beta-L-rhamnose(2-) in the cytosol. dTDP-4-dehydrorhamnose 3,5-epimerase (EC 5.1.3.13), encoded by GAP. Rhea 16969.
- dTDP-4-dehydro-beta-L-rhamnose(2-) + hydron + NADPH(4-) → dTDP-6-deoxy-beta-L-mannose(2-) + NADP(3-) in the cytosol. dTDP-4-dehydrorhamnose reductase (EC 1.1.1.133), encoded by DMHIMHME_01726. Rhea 21796.
- hydron + NADPH(4-) + UDP-N-acetyl-3-O-(1-carboxylatovinyl)-alpha-D-glucosamine(3-) → NADP(3-) + UDP-N-acetyl-alpha-D-muramate(3-) in the cytosol. UDP-N-acetylenolpyruvoylglucosamine reductase (EC 1.3.1.98), encoded by DMHIMHME_04509. Rhea 12248.
- L-alanine + ATP(4-) + UDP-N-acetyl-alpha-D-muramate(3-) → ADP(3-) + hydron + phosphate + UDP-N-acetylmuramoyl-L-alaninate(3-) in the cytosol. UDP-N-acetylmuramoyl-L-alanine synthetase (EC 6.3.2.8), encoded by DMHIMHME_03887.
- 2 D-alanine + ATP(4-) ⇌ ADP(3-) + D-alanyl-D-alanine zwitterion + hydron + phosphate in the cytosol. D-alanine-D-alanine ligase (reversible) (EC 6.3.2.4), encoded by DMHIMHME_03594 or DMHIMHME_03886. Rhea 11224.
- D-alanyl-D-alanine zwitterion + ATP(4-) + UDP-N-acetyl-alpha-D-muramoyl-L-alanyl-D-gamma-glutamyl-meso-2,6-diaminoheptanedioate(4-) → ADP(3-) + hydron + phosphate + UDP-N-acetylmuramoyl-L-alanyl-gamma-D-glutamyl-meso-2,6-diaminopimeloyl-D-alanyl-D-alaninate(4-) in the cytosol. UDP-N-acetylmuramoyl-L-alanyl-D-glutamyl-meso-2,6-diaminopimeloyl-D-alanyl-D-alanine synthetase (EC 6.3.2.10), encoded by DMHIMHME_03892. Rhea 28374.
- D-glucopyranose 1-phosphate(2-) + hydron + UTP(4-) → diphosphate(3-) + UDP-alpha-D-glucose(2-) in the cytosol. UTP-glucose-1-phosphate uridylyltransferase (irreversible) (EC 2.7.7.64, 2.7.7.9), encoded by DMHIMHME_01724.
- H2O + 2 NAD(1-) + UDP-alpha-D-glucose(2-) → 3 hydron + 2 NADH(2-) + UDP-alpha-D-glucuronate(3-) in the cytosol. UDPglucose 6-dehydrogenase (EC 1.1.1.22), encoded by DMHIMHME_00772. Rhea 23596.
- GDP(3-) + hydron + alpha-D-mannose 1-phosphate(2-) → GDP-alpha-D-mannose(2-) + phosphate in the cytosol. mannose-1-phosphate guanylyltransferase (GDP) (EC 2.7.7.22), encoded by DMHIMHME_01717. Rhea 12905.
- GDP-alpha-D-mannose(2-) + H2O → GDP(3-) + hydron + D-mannopyranose in the cytosol. GDP-mannose mannosyl hydrolase, encoded by DMHIMHME_01715. Rhea 28102.
- GDP-alpha-D-mannose(2-) + H2O → guanosine 5'-monophosphate(2-) + 2 hydron + alpha-D-mannose 1-phosphate(2-) in the cytosol. GDP-mannose phyrophosphatase (EC 3.6.1.-, 3.6.1.21), encoded by DMHIMHME_01328. Rhea 27978.
- ditrans,polycis-undecaprenyl phosphate(2-) + UDP-alpha-D-glucose(2-) ⇌ alpha-D-glucosyl ditrans,polycis-undecaprenyl diphosphate(2-) + uridine 5'-monophosphate(2-) in the cytosol. undecaprenyl-phosphate glucose phosphotransferase, encoded by DMHIMHME_01719. Rhea 28126.
- ditrans,polycis-undecaprenyl phosphate(2-) + UDP-N-acetylmuramoyl-L-alanyl-gamma-D-glutamyl-meso-2,6-diaminopimeloyl-D-alanyl-D-alaninate(4-) → undecaprenyldiphospho-N-acetylmuramoyl-L-alanyl-D-gamma-glutamyl-meso-2,6-diaminopimeloyl-D-alanyl-D-alanine(4-) + uridine 5'-monophosphate(2-) in the cytosol. phospho-N-acetylmuramoyl-pentapeptide-transferase (meso-2,6-diaminopimelate) (EC 2.7.8.13), encoded by DMHIMHME_03891. Rhea 28386.
- UDP-N-acetyl-alpha-D-glucosamine(2-) + undecaprenyldiphospho-N-acetylmuramoyl-L-alanyl-D-gamma-glutamyl-meso-2,6-diaminopimeloyl-D-alanyl-D-alanine(4-) → hydron + undecaprenyldiphospho-N-acetyl-(N-acetylglucosaminyl)muramoyl-L-alanyl-D-gamma-glutamyl-meso-2,6-diaminopimeloyl-D-alanyl-D-alanine(4-) + UDP(3-) in the cytosol. UDP-N-acetylglucosamine-N-acetylmuramyl-(pentapeptide)pyrophosphoryl-undecaprenol N-acetylglucosamine transferase (EC 2.4.1.227), encoded by DMHIMHME_03888. Rhea 31227.
- ATP(4-) + D-glutamate(1-) + UDP-N-acetylmuramoyl-L-alaninate(3-) → ADP(3-) + hydron + phosphate + UDP-N-acetyl-alpha-D-muramoyl-L-alanyl-D-glutamate(4-) in the cytosol. UDP-N-acetylmuramoyl-L-alanyl-D-glutamate synthetase (EC 6.3.2.9), encoded by DMHIMHME_03890.
- meso-2,6-diaminopimelic acid dizwitterion + ATP(4-) + UDP-N-acetyl-alpha-D-muramoyl-L-alanyl-D-glutamate(4-) → ADP(3-) + hydron + phosphate + UDP-N-acetyl-alpha-D-muramoyl-L-alanyl-D-gamma-glutamyl-meso-2,6-diaminoheptanedioate(4-) in the cytosol. UDP-N-acetylmuramoyl-L-alanyl-D-glutamyl-meso-2,6-diaminopimelate synthetase (EC 6.3.2.13), encoded by DMHIMHME_03893. Rhea 23676.
- UDP-N-acetyl-alpha-D-mannosaminouronate(3-) + N-acetyl-alpha-D-glucosaminyl-1-diphospho-ditrans,polycis-undecaprenol(2-) → hydron + UDP(3-) + beta-D-ManNAcA-(1->4)-alpha-D-GlcNAc-1-diphospho-ditrans,polycis-undecaprenol(3-) in the cytosol. UDP-N-acetyl-D-mannosaminuronic acid transferase (EC 2.4.1.180), encoded by DMHIMHME_04711. Rhea 28366.
- UDP-N-acetyl-alpha-D-glucosamine(2-) + ditrans,polycis-undecaprenyl phosphate(2-) → uridine 5'-monophosphate(2-) + N-acetyl-alpha-D-glucosaminyl-1-diphospho-ditrans,polycis-undecaprenol(2-) in the cytosol. UDP-N-acetylglucosamine:undecaprenylphosphate N-acetylglucosamine -1-phosphate transferase, encoded by DMHIMHME_04722. Rhea 28090.
- ATP(4-) [cytosol] + coenzyme A(4-) [cytosol] + hydron [periplasm] + hexadecanoate [periplasm] → adenosine 5'-monophosphate(2-) [cytosol] + hydron [cytosol] + palmitoyl-CoA(4-) [cytosol] + diphosphate(3-) [cytosol]. fatty-acid-CoA ligase (hexadecanoate transport via vectoral Co-A coupling), encoded by DMHIMHME_02157 or DMHIMHME_02061.
- H2O + palmitoyl-CoA(4-) → coenzyme A(4-) + hydron + hexadecanoate in the cytosol. fatty-acid-CoA thioesterase (hexadecanoate) (EC 3.1.2.2, 3.1.2.22), encoded by DMHIMHME_03524. Rhea 16645.
- ATP(4-) [cytosol] + coenzyme A(4-) [cytosol] + hydron [periplasm] + octadecanoate [periplasm] → adenosine 5'-monophosphate(2-) [cytosol] + hydron [cytosol] + diphosphate(3-) [cytosol] + stearoyl-CoA(4-) [cytosol]. fatty-acid-CoA ligase (octadecanoate transport via vectoral Co-A coupling), encoded by DMHIMHME_02157 or DMHIMHME_02061.
- H2O + stearoyl-CoA(4-) → coenzyme A(4-) + hydron + octadecanoate in the cytosol. fatty-acid-CoA thioesterase (octadecanoate) (EC 3.1.2.2), encoded by DMHIMHME_03524. Rhea 30139.
- ATP(4-) [cytosol] + coenzyme A(4-) [cytosol] + hydron [periplasm] + octanoate [periplasm] → adenosine 5'-monophosphate(2-) [cytosol] + hydron [cytosol] + octanoyl-CoA(4-) [cytosol] + diphosphate(3-) [cytosol]. fatty-acid-CoA ligase (octanoate transport via vectoral Co-A coupling), encoded by DMHIMHME_02061 or DMHIMHME_02157.
- H2O + octanoyl-CoA(4-) → coenzyme A(4-) + hydron + octanoate in the cytosol. fatty-acid-CoA thioesterase (octanoate), encoded by DMHIMHME_03524. Rhea 30143.
- ATP(4-) [cytosol] + coenzyme A(4-) [cytosol] + hydron [periplasm] + hexanoate [periplasm] → adenosine 5'-monophosphate(2-) [cytosol] + hydron [cytosol] + hexanoyl-CoA(4-) [cytosol] + diphosphate(3-) [cytosol]. fatty-acid-CoA ligase (hexanoate transport via vectoral Co-A coupling), encoded by DMHIMHME_02061 or DMHIMHME_02157.
- H2O + hexanoyl-CoA(4-) → coenzyme A(4-) + hydron + hexanoate in the cytosol. fatty-acid-CoA thioesterase (hexanoate), encoded by DMHIMHME_03524. Rhea 40115.
- ATP(4-) [cytosol] + coenzyme A(4-) [cytosol] + decanoate [periplasm] + hydron [periplasm] → adenosine 5'-monophosphate(2-) [cytosol] + decanoyl-CoA(4-) [cytosol] + hydron [cytosol] + diphosphate(3-) [cytosol]. fatty-acid-CoA ligase (decanoate transport via vectoral Co-A coupling), encoded by DMHIMHME_02061 or DMHIMHME_02157.
- decanoyl-CoA(4-) + H2O → coenzyme A(4-) + decanoate + hydron in the cytosol. fatty-acid-CoA thioesterase (decanoate) (EC 3.1.2.2), encoded by DMHIMHME_03524. Rhea 40059.
- ATP(4-) [cytosol] + coenzyme A(4-) [cytosol] + dodecanoate [periplasm] + hydron [periplasm] → adenosine 5'-monophosphate(2-) [cytosol] + lauroyl-CoA(4-) [cytosol] + hydron [cytosol] + diphosphate(3-) [cytosol]. fatty-acid-CoA ligase (dodecanoate transport via vectoral Co-A coupling), encoded by DMHIMHME_02157 or DMHIMHME_02061.
- lauroyl-CoA(4-) + H2O → coenzyme A(4-) + dodecanoate + hydron in the cytosol. fatty-acid-CoA thioesterase (dodecanoate) (EC 3.1.2.2), encoded by DMHIMHME_03524. Rhea 30135.
- ATP(4-) [cytosol] + coenzyme A(4-) [cytosol] + hydron [periplasm] + tetradecanoate [periplasm] → adenosine 5'-monophosphate(2-) [cytosol] + hydron [cytosol] + diphosphate(3-) [cytosol] + myristoyl-CoA(4-) [cytosol]. fatty-acid-CoA ligase (tetradecanoate transport via vectoral Co-A coupling), encoded by DMHIMHME_02157 or DMHIMHME_02061.
- H2O + myristoyl-CoA(4-) → coenzyme A(4-) + hydron + tetradecanoate in the cytosol. fatty-acid-CoA thioesterase (tetradecanoate) (EC 3.1.2.2), encoded by DMHIMHME_03524. Rhea 40119.
- ATP(4-) [cytosol] + coenzyme A(4-) [cytosol] + hydron [periplasm] + oleate [periplasm] → adenosine 5'-monophosphate(2-) [cytosol] + hydron [cytosol] + oleoyl-CoA(4-) [cytosol] + diphosphate(3-) [cytosol]. fatty-acid-CoA ligase (octadecenoate transport via vectoral Co-A coupling), encoded by DMHIMHME_02061 or DMHIMHME_02157.
- H2O + oleoyl-CoA(4-) → coenzyme A(4-) + hydron + oleate in the cytosol. fatty-acid-CoA thioesterase (octadecenoate), encoded by DMHIMHME_03524. Rhea 40139.
- ATP(4-) [cytosol] + coenzyme A(4-) [cytosol] + hydron [periplasm] + myristoleate [periplasm] → adenosine 5'-monophosphate(2-) [cytosol] + hydron [cytosol] + diphosphate(3-) [cytosol] + (9Z)-myristoleoyl-CoA(4-) [cytosol]. fatty-acid-CoA ligase (tetradecenoate transport via vectoral Co-A coupling), encoded by DMHIMHME_02157 or DMHIMHME_02061.
- H2O + (9Z)-myristoleoyl-CoA(4-) → coenzyme A(4-) + hydron + myristoleate in the cytosol. fatty-acid-CoA thioesterase (tetradecenoate), encoded by DMHIMHME_03524. Rhea 40135.
- ATP(4-) [cytosol] + coenzyme A(4-) [cytosol] + hydron [periplasm] + palmitoleate [periplasm] → adenosine 5'-monophosphate(2-) [cytosol] + hydron [cytosol] + palmitoleoyl-CoA(4-) [cytosol] + diphosphate(3-) [cytosol]. fatty-acid-CoA ligase (hexadecenoate transport via vectoral Co-A coupling), encoded by DMHIMHME_02061 or DMHIMHME_02157.
- H2O + palmitoleoyl-CoA(4-) → coenzyme A(4-) + hydron + palmitoleate in the cytosol. fatty-acid-CoA thioesterase (hexadecenoate), encoded by DMHIMHME_03524. Rhea 40131.
- beta-D-fructofuranose 6-phosphate(2-) + L-glutamine → alpha-D-glucosamine 6-phosphate(1-) + L-glutamate(1-) in the cytosol. glutamine-fructose-6-phosphate transaminase (EC 2.6.1.16), encoded by DMHIMHME_04771.
- ethanolaminium(1+) → acetaldehyde + ammonium in the cytosol. Ethanolamine ammonia-lyase (EC 4.3.1.7), encoded by DMHIMHME_01345 and DMHIMHME_01346. Rhea 15313.
- H2O + 1D-myo-inositol 1-phosphate(2-) → myo-inositol + phosphate in the cytosol. myo-inositol 1-phosphatase (EC 3.1.3.25), encoded by DMHIMHME_01268. Rhea 27670.
- H2O + ditrans,polycis-undecaprenyl diphosphate(3-) → hydron + phosphate + ditrans,polycis-undecaprenyl phosphate(2-) in the cytosol. undecaprenyl-diphosphatase, encoded by DMHIMHME_03156 or DMHIMHME_02459 or DMHIMHME_00651. Rhea 28094.
- H2O + ditrans,polycis-undecaprenyl diphosphate(3-) → hydron + phosphate + ditrans,polycis-undecaprenyl phosphate(2-) in the periplasm. undecaprenyl-diphosphatase (periplasm), encoded by DMHIMHME_02459 or DMHIMHME_00651 or DMHIMHME_03156. Rhea 28094.
- 5-dehydro-4-deoxy-D-glucuronate → 3-deoxy-D-glycero-hexo-2,5-diulosonate in the cytosol. 5-keto-4-deoxyuronate isomerase, encoded by DMHIMHME_00967. Rhea 23896.
- UDP-alpha-D-galactose(2-) → UDP-alpha-D-galactofuranose(2-) in the cytosol. UDPgalactopyranose mutase (EC 5.4.99.9), encoded by GAP. Rhea 24132.